L-homoserine biosynthesis in an organism or community that the file does not name
Subsystem of agita_genomic (mishakula-group/Dechloromonas_agitata_GSM), a genome-scale metabolic model of an organism or community that the file does not name. It holds 4 reactions and 3 genes.

- ATP-c0 + L-Aspartate-c0 <-> ADP-c0 + 4-Phospho-L-aspartate-c0 in the cytosol. ATP:L-aspartate 4-phosphotransferase (EC 2.7.2.4), encoded by NZ_KI912532_1_2392400_2393596.
- Phosphate-c0 + NADP-c0 + L-Aspartate4-semialdehyde-c0 <-> H+-c0 + NADPH-c0 + 4-Phospho-L-aspartate-c0 in the cytosol. L-Aspartate-4-semialdehyde:NADP+ oxidoreductase (phosphorylating) (EC 1.2.1.11), encoded by NZ_KI912532_1_103716_102592.
- H+-c0 + NADH-c0 + L-Aspartate4-semialdehyde-c0 -> NAD-c0 + L-Homoserine-c0 in the cytosol. L-Homoserine:NAD+ oxidoreductase (EC 1.1.1.3), encoded by NZ_KI912532_1_2810949_2809642.
- H+-c0 + NADPH-c0 + L-Aspartate4-semialdehyde-c0 -> NADP-c0 + L-Homoserine-c0 in the cytosol. L-homoserine:NADP+ oxidoreductase (EC 1.1.1.3), encoded by NZ_KI912532_1_2810949_2809642.

Genes: NZ_KI912532_1_2392400_2393596, NZ_KI912532_1_2810949_2809642, NZ_KI912532_1_103716_102592